Xanthomonas_campestris_pv._campestris_str._ATCC_33913_SEED_model (yw595/SEED): Reactions with no subsystem (part 1 of 2)
Organism: Xanthomonas campestris pv. campestris str. ATCC 33913
356 reactions and 255 genes.

reaction | equation | compartment | EC | gene rule | PMID
rxn05252: FACOAL170(ISO) | ATP + CoA + H+ + fa11 => PPi + AMP + fa11coa | cytosol | 6.2.1.3 | (peg.877) or (peg.1982) | -
rxn10214: isoheptadecanoyl-1-acylglycerol-3-phosphate O-acyltransferase | fa11coa + 1-isoheptadecanoyl-sn-glycerol 3-phosphate => CoA + 1,2-diisoheptadecanoyl-sn-glycerol 3-phosphate | cytosol | 2.3.1.51 | (peg.540) or (peg.553) or (peg.202) | -
rxn10253: isoheptadecanoyl-Diacylglycerol kinase | ATP + 1,2-Diisoheptadecanoyl-sn-glycerol <=> ADP + 1,2-diisoheptadecanoyl-sn-glycerol 3-phosphate | cytosol | 2.7.1.107 | peg.852 | -
rxn10220: isoheptadecanoyl-phosphatidate cytidylyltransferase | CTP + 1,2-diisoheptadecanoyl-sn-glycerol 3-phosphate <=> PPi + CDP-1,2-diisoheptadecanoylglycerol | cytosol | 2.7.7.41 | (peg.1470) or (peg.554) | -
rxn10259: isoheptadecanoyl-CDPdiacylglycerol:sn-glycerol-3-phosphate 3-phosphatidyltransferase | Glycerol-3-phosphate + CDP-1,2-diisoheptadecanoylglycerol <=> CMP + Diisoheptadecanoylphosphatidylglycerophosphate | cytosol | 2.7.8.5 | (peg.2264) or (peg.547) | -
rxn10265: isoheptadecanoyl-Phosphatidylglycerophosphate phosphohydrolase | H2O + Diisoheptadecanoylphosphatidylglycerophosphate => Phosphate + H+ + Diisoheptadecanoylphosphatidylglycerol | cytosol | 3.1.3.27 | INITIALGAPFILLING | -
rxn10337: isoheptadecanoyl-cardiolipin synthase | 2 Diisoheptadecanoylphosphatidylglycerol <=> Glycerol + Isoheptadecanoylcardiolipin (B. subtilis) | cytosol | - | (peg.14) or (peg.4314) or (peg.320) | -
rxn10342: isohexadecanoyl-cardiolipin synthase | 2 Diisohexadecanoylphosphatidylglycerol <=> Glycerol + Isohexadecanoylcardiolipin (B. subtilis) | cytosol | - | (peg.14) or (peg.4314) or (peg.320) | -
rxn10340: isopentadecanoyl-cardiolipin synthase | 2 Diisopentadecanoylphosphatidylglycerol <=> Glycerol + Isopentadecanoylcardiolipin (B. subtilis) | cytosol | - | (peg.14) or (peg.4314) or (peg.320) | -
rxn10339: isotetradecanoyl-cardiolipin synthase | 2 Diisotetradecanoylphosphatidylglycerol <=> Glycerol + Isotetradecanoylcardiolipin (B. subtilis) | cytosol | - | (peg.14) or (peg.4314) or (peg.320) | -
rxn10334: palmitoyl-cardiolipin synthase | 2 Phosphatidylglycerol dihexadecanoyl <=> Glycerol + Palmitoylcardiolipin (B. subtilis) | cytosol | - | (peg.14) or (peg.4314) or (peg.320) | -
rxn08669: Glycerophosphodiester phosphodiesterase (Glycerophosphoglycerol) | H2O + Glycerophosphoglycerol <=> Glycerol-3-phosphate + Glycerol | cytosol | 3.1.4.46 | (peg.4546 and peg.4547) or (peg.1106) | -
rxn09113: Phosphatidylglycerol synthase (n-C18:0) | Glycerol-3-phosphate + CDP-1,2-dioctadecanoylglycerol <=> CMP + Phosphatidylglycerophosphate dioctadecanoyl | cytosol | 2.7.8.5 | (peg.2264) or (peg.547) | -
rxn08547: glycerol-3-phosphate acyltransferase (C14:0) | Glycerol-3-phosphate + Myristoyl-ACP => ACP + 1-tetradecanoyl-sn-glycerol 3-phosphate | cytosol | 2.3.1.15 | peg.4422 | -
rxn05408: 2-methylpropionyl-CoA:[acyl-carrier-protein] transferase | Isobutyryl-CoA + ACP <=> CoA + isobutyryl-ACP | cytosol | 2.3.1.0 | peg.1082 | -
rxn05409: 2-methylpropionyl-ACP:malonyl-[acyl-carrier-protein] C-acyltransferase (decarboxylating) | H+ + Malonyl-acyl-carrierprotein- + isobutyryl-ACP => CO2 + ACP + 4-methyl-3-oxo-pentanoyl-ACP | cytosol | 2.3.1.0 | peg.1081 and peg.1085 | -
rxn05383: 3-methylbutanoyl-CoA:[acyl-carrier-protein] transferase | Isovaleryl-CoA + ACP <=> CoA + isovaleryl-ACP | cytosol | 2.3.1.0 | peg.1082 | -
rxn05384: 3-methylbutanoyl-ACP:malonyl-[acyl-carrier-protein] C-acyltransferase (decarboxylating) | H+ + Malonyl-acyl-carrierprotein- + isovaleryl-ACP => CO2 + ACP + 5-methyl-3-oxo-hexanoyl-ACP | cytosol | 2.3.1.0 | peg.1081 and peg.1085 | -
rxn05456: 14-methyl-pentadecanoyl-ACP:[acyl-carrier-protein] transferase | CoA + 14-methyl-pentadecanoyl-ACP <=> fa6coa + ACP | cytosol | 2.3.1.0 | peg.1082 | -
rxn10219: isohexadecanoyl-1-acylglycerol-3-phosphate O-acyltransferase | fa6coa + 1-isohexadecanoyl-sn-glycerol 3-phosphate => CoA + 1,2-diisohexadecanoyl-sn-glycerol 3-phosphate | cytosol | 2.3.1.51 | (peg.540) or (peg.553) or (peg.202) | -
rxn10225: isohexadecanoyl-phosphatidate cytidylyltransferase | CTP + 1,2-diisohexadecanoyl-sn-glycerol 3-phosphate <=> PPi + CDP-1,2-diisohexadecanoylglycerol | cytosol | 2.7.7.41 | (peg.1470) or (peg.554) | -
rxn10264: isohexadecanoyl-CDPdiacylglycerol:sn-glycerol-3-phosphate 3-phosphatidyltransferase | Glycerol-3-phosphate + CDP-1,2-diisohexadecanoylglycerol <=> CMP + Diisohexadecanoylphosphatidylglycerophosphate | cytosol | 2.7.8.5 | (peg.2264) or (peg.547) | -
rxn10231: isohexadecanoyl-CDPdiacylglycerol-serine O-phosphatidyltransferase | L-Serine + CDP-1,2-diisohexadecanoylglycerol => CMP + H+ + Diisohexadecanoylphosphatidylserine | cytosol | 2.7.8.8 | (peg.2308) or (peg.702) | -
rxn10237: isohexadecanoyl-phosphatidylserine decarboxylase | 2 H+ + Diisohexadecanoylphosphatidylserine <=> CO2 + Diisohexadecanoylphosphatidylethanolamine | cytosol | 4.1.1.65 | peg.2722 | -
rxn10258: isohexadecanoyl-Diacylglycerol kinase | ATP + 1,2-Diisohexadecanoyl-sn-glycerol <=> ADP + 1,2-diisohexadecanoyl-sn-glycerol 3-phosphate | cytosol | 2.7.1.107 | peg.852 | -
rxn10210: isohexadecanoyl-glycerol-3-phosphate O-acyltransferase | Glycerol-3-phosphate + fa6coa => CoA + 1-isohexadecanoyl-sn-glycerol 3-phosphate | cytosol | 2.3.1.15 | peg.4422 | -
rxn05455: 12-methyl-tridecanoyl-ACP:[acyl-carrier-protein] transferase | CoA + 12-methyl-tridecanoyl-ACP <=> fa1coa + ACP | cytosol | 2.3.1.0 | peg.1082 | -
rxn10207: isotetradecanoyl-glycerol-3-phosphate O-acyltransferase | Glycerol-3-phosphate + fa1coa => CoA + 1-isotetradecanoyl-sn-glycerol 3-phosphate | cytosol | 2.3.1.15 | peg.4422 | -
rxn10216: isotetradecanoyl-1-acylglycerol-3-phosphate O-acyltransferase | fa1coa + 1-isotetradecanoyl-sn-glycerol 3-phosphate => CoA + 1,2-diisotetradecanoyl-sn-glycerol 3-phosphate | cytosol | 2.3.1.51 | (peg.540) or (peg.553) or (peg.202) | -
rxn10255: isotetradecanoyl-Diacylglycerol kinase | ATP + 1,2-Diisotetradecanoyl-sn-glycerol <=> ADP + 1,2-diisotetradecanoyl-sn-glycerol 3-phosphate | cytosol | 2.7.1.107 | peg.852 | -
rxn10222: isotetradecanoyl-phosphatidate cytidylyltransferase | CTP + 1,2-diisotetradecanoyl-sn-glycerol 3-phosphate <=> PPi + CDP-1,2-diisotetradecanoylglycerol | cytosol | 2.7.7.41 | (peg.1470) or (peg.554) | -
rxn10261: isotetradecanoyl-CDPdiacylglycerol:sn-glycerol-3-phosphate 3-phosphatidyltransferase | Glycerol-3-phosphate + CDP-1,2-diisotetradecanoylglycerol <=> CMP + Diisotetradecanoylphosphatidylglycerophosphate | cytosol | 2.7.8.5 | (peg.2264) or (peg.547) | -
rxn10228: isotetradecanoyl-CDPdiacylglycerol-serine O-phosphatidyltransferase | L-Serine + CDP-1,2-diisotetradecanoylglycerol => CMP + H+ + Diisotetradecanoylphosphatidylserine | cytosol | 2.7.8.8 | (peg.2308) or (peg.702) | -
rxn10234: isotetradecanoyl-phosphatidylserine decarboxylase | 2 H+ + Diisotetradecanoylphosphatidylserine <=> CO2 + Diisotetradecanoylphosphatidylethanolamine | cytosol | 4.1.1.65 | peg.2722 | -
rxn05453: 13-methyl-tetra-decanoyl-ACP:[acyl-carrier-protein] transferase | CoA + 13-methyl-tetra-decanoyl-ACP <=> fa3coa + ACP | cytosol | 2.3.1.0 | peg.1082 | -
rxn10217: isopentadecanoyl-1-acylglycerol-3-phosphate O-acyltransferase | fa3coa + 1-isopentadecanoyl-sn-glycerol 3-phosphate => CoA + 1,2-diisopentadecanoyl-sn-glycerol 3-phosphate | cytosol | 2.3.1.51 | (peg.540) or (peg.553) or (peg.202) | -
rxn10223: isopentadecanoyl-phosphatidate cytidylyltransferase | CTP + 1,2-diisopentadecanoyl-sn-glycerol 3-phosphate <=> PPi + CDP-1,2-diisopentadecanoylglycerol | cytosol | 2.7.7.41 | (peg.1470) or (peg.554) | -
rxn10262: isopentadecanoyl-CDPdiacylglycerol:sn-glycerol-3-phosphate 3-phosphatidyltransferase | Glycerol-3-phosphate + CDP-1,2-diisopentadecanoylglycerol <=> CMP + Diisopentadecanoylphosphatidylglycerophosphate | cytosol | 2.7.8.5 | (peg.2264) or (peg.547) | -
rxn10229: isopentadecanoyl-CDPdiacylglycerol-serine O-phosphatidyltransferase | L-Serine + CDP-1,2-diisopentadecanoylglycerol => CMP + H+ + Diisopentadecanoylphosphatidylserine | cytosol | 2.7.8.8 | (peg.2308) or (peg.702) | -
rxn10235: isopentadecanoyl-phosphatidylserine decarboxylase | 2 H+ + Diisopentadecanoylphosphatidylserine <=> CO2 + Diisopentadecanoylphosphatidylethanolamine | cytosol | 4.1.1.65 | peg.2722 | -
rxn10256: isopentadecanoyl-Diacylglycerol kinase | ATP + 1,2-Diisopentadecanoyl-sn-glycerol <=> ADP + 1,2-diisopentadecanoyl-sn-glycerol 3-phosphate | cytosol | 2.7.1.107 | peg.852 | -
rxn10208: isopentadecanoyl-glycerol-3-phosphate O-acyltransferase | Glycerol-3-phosphate + fa3coa => CoA + 1-isopentadecanoyl-sn-glycerol 3-phosphate | cytosol | 2.3.1.15 | peg.4422 | -
rxn05451: 12-methyl-tetra-decanoyl-ACP:[acyl-carrier-protein] transferase | CoA + 12-methyl-tetra-decanoyl-ACP <=> fa4coa + ACP | cytosol | 2.3.1.0 | peg.1082 | -
rxn10209: anteisopentadecanoyl-glycerol-3-phosphate O-acyltransferase | Glycerol-3-phosphate + fa4coa => CoA + 1-anteisopentadecanoyl-sn-glycerol 3-phosphate | cytosol | 2.3.1.15 | peg.4422 | -
rxn10218: anteisopentadecanoyl-1-acylglycerol-3-phosphate O-acyltransferase | fa4coa + 1-anteisopentadecanoyl-sn-glycerol 3-phosphate => CoA + 1,2-dianteisopentadecanoyl-sn-glycerol 3-phosphate | cytosol | 2.3.1.51 | (peg.540) or (peg.553) or (peg.202) | -
rxn10257: anteisopentadecanoyl-Diacylglycerol kinase | ATP + 1,2-Dianteisopentadecanoyl-sn-glycerol <=> ADP + 1,2-dianteisopentadecanoyl-sn-glycerol 3-phosphate | cytosol | 2.7.1.107 | peg.852 | -
rxn10224: anteisopentadecanoyl-phosphatidate cytidylyltransferase | CTP + 1,2-dianteisopentadecanoyl-sn-glycerol 3-phosphate <=> PPi + CDP-1,2-dianteisopentadecanoylglycerol | cytosol | 2.7.7.41 | (peg.1470) or (peg.554) | -
rxn10230: anteisopentadecanoyl-CDPdiacylglycerol-serine O-phosphatidyltransferase | L-Serine + CDP-1,2-dianteisopentadecanoylglycerol => CMP + H+ + Dianteisopentadecanoylphosphatidylserine | cytosol | 2.7.8.8 | (peg.2308) or (peg.702) | -
rxn10236: anteisopentadecanoyl-phosphatidylserine decarboxylase | 2 H+ + Dianteisopentadecanoylphosphatidylserine <=> CO2 + Dianteisopentadecanoylphosphatidylethanolamine | cytosol | 4.1.1.65 | peg.2722 | -
rxn10263: anteisopentadecanoyl-CDPdiacylglycerol:sn-glycerol-3-phosphate 3-phosphatidyltransferase | Glycerol-3-phosphate + CDP-1,2-dianteisopentadecanoylglycerol <=> CMP + Dianteisopentadecanoylphosphatidylglycerophosphate | cytosol | 2.7.8.5 | (peg.2264) or (peg.547) | -
rxn05358: 2-methylbutanoyl-CoA:[acyl-carrier-protein] transferase | 2-Methylbutyryl-CoA + ACP <=> CoA + 2-methylbutyryl-ACP | cytosol | 2.3.1.0 | peg.1082 | -
rxn05359: 4-methyl-3-oxo-hexanoyl-ACP:malonyl-[acyl-carrier-protein] C-acyltransferase (decarboxylating) | H+ + Malonyl-acyl-carrierprotein- + 2-methylbutyryl-ACP => CO2 + ACP + 4-methyl-3-oxo-hexanoyl-ACP | cytosol | 2.3.1.0 | peg.1081 and peg.1085 | -
rxn05457: tetradecanoyl-ACP:[acyl-carrier-protein] transferase | CoA + Myristoyl-ACP <=> Myristoyl-CoA + ACP | cytosol | 2.3.1.1 | peg.1082 | -
rxn10203: myristoyl-glycerol-3-phosphate O-acyltransferase | Glycerol-3-phosphate + Myristoyl-CoA => CoA + 1-tetradecanoyl-sn-glycerol 3-phosphate | cytosol | 2.3.1.15 | peg.4422 | -
rxn09145: Phospholipase A2 (phosphatidate, n-C14:0) (periplasm) | H2O + 1,2-ditetradecanoyl-sn-glycerol 3-phosphate <=> H+ + Myristic acid + 1-tetradecanoyl-sn-glycerol 3-phosphate | cytosol | 3.1.1.4 | peg.1523 | -
rxn09159: Phospholipase A2 (phosphatidylglycerol, n-C14:0) (periplasm) | H2O + Phosphatidylglycerol ditetradecanoyl <=> H+ + Myristic acid + 1-Acyl-sn-glycero-3-phosphoglycerol tetradecanoyl | cytosol | 3.1.1.4 | peg.1523 | -
rxn09152: Phospholipase A2 (phosphatidylethanolamine, n-C14:0) (periplasm) | H2O + phosphatidylethanolamine ditetradecanoyl <=> H+ + Myristic acid + 1-Acyl-sn-glycero-3-phosphoethanolamine tetradecanoyl | cytosol | 3.1.1.4 | peg.1523 | -
rxn09124: Phospholipase A1 (phosphatidate, n-C14:0) (periplasm) | H2O + 1,2-ditetradecanoyl-sn-glycerol 3-phosphate <=> H+ + Myristic acid + 2-tetradecanoyl-sn-glycerol 3-phosphate | cytosol | 3.1.1.32 | peg.1523 | -
rxn09131: Phospholipase A1 (phosphatidylethanolamine, n-C14:0) (periplasm) | H2O + phosphatidylethanolamine ditetradecanoyl <=> H+ + Myristic acid + 2-Acyl-sn-glycero-3-phosphoethanolamine tetradecanoyl | cytosol | 3.1.1.32 | peg.1523 | -
rxn09138: Phospholipase A1 (phosphatidylglycerol, n-C14:0) (periplasm) | H2O + Phosphatidylglycerol ditetradecanoyl <=> H+ + Myristic acid + 2-Acyl-sn-glycero-3-phosphoglycerol tetradecanoyl | cytosol | 3.1.1.32 | peg.1523 | -
rxn10212: myristoyl-1-acylglycerol-3-phosphate O-acyltransferase | Myristoyl-CoA + 1-tetradecanoyl-sn-glycerol 3-phosphate => CoA + 1,2-ditetradecanoyl-sn-glycerol 3-phosphate | cytosol | 2.3.1.51 | (peg.540) or (peg.553) or (peg.202) | -
rxn08307: CDP-diacylglycerol synthetase (n-C14:0) | CTP + 1,2-ditetradecanoyl-sn-glycerol 3-phosphate <=> PPi + CDP-1,2-ditetradecanoylglycerol | cytosol | 2.7.7.41 | (peg.1470) or (peg.554) | -
rxn09206: Phosphatidylserine syntase (n-C14:0) | L-Serine + CDP-1,2-ditetradecanoylglycerol => CMP + H+ + phosphatidylserine ditetradecanoyl | cytosol | 2.7.8.8 | (peg.2308) or (peg.702) | -
rxn09198: Phosphatidylserine decarboxylase (n-C14:0) | 2 H+ + phosphatidylserine ditetradecanoyl <=> CO2 + phosphatidylethanolamine ditetradecanoyl | cytosol | 4.1.1.65 | peg.2722 | -
rxn08200: CDP-Diacylglycerol pyrophostatase (n-C14:0) | H2O + CDP-1,2-ditetradecanoylglycerol => CMP + 1,2-ditetradecanoyl-sn-glycerol 3-phosphate | cytosol | 3.6.1.26 | peg.1806 | -
rxn08295: diacylglycerol kinase (n-C14:0) | ATP + 1,2-Diacyl-sn-glycerol ditetradecanoyl <=> ADP + 1,2-ditetradecanoyl-sn-glycerol 3-phosphate | cytosol | 2.7.1.107 | peg.852 | -
rxn09109: Phosphatidylglycerol synthase (n-C14:0) | Glycerol-3-phosphate + CDP-1,2-ditetradecanoylglycerol <=> CMP + Phosphatidylglycerophosphate ditetradecanoyl | cytosol | 2.7.8.5 | (peg.2264) or (peg.547) | -
rxn08084: 1-tetradecanoyl-sn-glycerol 3-phosphate O-acyltransferase (n-C14:0) | Myristoyl-ACP + 1-tetradecanoyl-sn-glycerol 3-phosphate => ACP + 1,2-ditetradecanoyl-sn-glycerol 3-phosphate | cytosol | 2.3.1.51 | (peg.540) or (peg.553) or (peg.202) | -
rxn05452: 14-methyl-hexa-decanoyl-ACP:[acyl-carrier-protein] transferase | CoA + 14-methyl-hexa-decanoyl-ACP <=> fa12coa + ACP | cytosol | 2.3.1.0 | peg.1082 | -
rxn10215: anteisoheptadecanoyl-1-acylglycerol-3-phosphate O-acyltransferase | fa12coa + 1-anteisoheptadecanoyl-sn-glycerol 3-phosphate => CoA + 1,2-dianteisoheptadecanoyl-sn-glycerol 3-phosphate | cytosol | 2.3.1.51 | (peg.540) or (peg.553) or (peg.202) | -
rxn10221: anteisoheptadecanoyl-phosphatidate cytidylyltransferase | CTP + 1,2-dianteisoheptadecanoyl-sn-glycerol 3-phosphate <=> PPi + CDP-1,2-dianteisoheptadecanoylglycerol | cytosol | 2.7.7.41 | (peg.1470) or (peg.554) | -
rxn10227: anteisoheptadecanoyl-CDPdiacylglycerol-serine O-phosphatidyltransferase | L-Serine + CDP-1,2-dianteisoheptadecanoylglycerol => CMP + H+ + Dianteisoheptadecanoylphosphatidylserine | cytosol | 2.7.8.8 | (peg.2308) or (peg.702) | -
rxn10233: anteisoheptadecanoyl-phosphatidylserine decarboxylase | 2 H+ + Dianteisoheptadecanoylphosphatidylserine <=> CO2 + Dianteisoheptadecanoylphosphatidylethanolamine | cytosol | 4.1.1.65 | peg.2722 | -
bio02237: Biomass | 34.7965 H2O + 40.1701 ATP + 0.00481184 NAD + 0.00481184 NADP + 0.00481184 CoA + 0.00481184 FAD + 0.00481184 Pyridoxal phosphate + 0.00481184 S-Adenosyl-L-methionine + 0.256013 L-Glutamate + 0.00481184 Mn2+ + 0.595803 Glycine + 0.00481184 Zn2+ + 0.500058 L-Alanine + 0.209101 GTP + 0.333546 L-Lysine + 0.234679 L-Aspartate + 0.00481184 Sulfate + 0.288275 L-Arginine + 0.129877 CTP + 0.256013 L-Glutamine + 0.209702 L-Serine + 0.00481184 TPP + 0.00481184 Cu2+ + 0.149341 L-Methionine + 0.140267 UTP + 0.00481184 Ca2+ + 0.0551573 L-Tryptophan + 0.180562 L-Phenylalanine + 0.134251 L-Tyrosine + 0.0889802 L-Cysteine + 0.00481184 Tetrahydrofolate + 0.00481184 Cl- + 0.438657 L-Leucine + 0.00820582 dATP + 0.0926226 L-Histidine + 0.215426 L-Proline + 0.234679 L-Asparagine + 0.00481184 Co2+ + 0.411598 L-Valine + 0.246647 L-Threonine + 0.00481184 Calomide + 0.00481184 10-Formyltetrahydrofolate + 0.00481184 K+ + 0.00481184 Riboflavin + 0.0152852 dGTP + 0.00481184 Mg_Mg + 0.00481184 Spermidine + 0.282551 L-Isoleucine + 0.00481184 5-Methyltetrahydrofolate + 0.0152852 dCTP + 0.00820582 TTP + 0.0924765 Bactoprenyl diphosphate + 0.00481184 Fe2+ + 0.00481184 fe3 + 0.00481184 ACP + 0.0143985 phosphatidylethanolamine dioctadecanoyl + 0.00481184 Ubiquinone-8 + 0.0924765 Peptidoglycan polymer (n subunits) + 0.0143985 Diisoheptadecanoylphosphatidylethanolamine + 0.0143985 Dianteisoheptadecanoylphosphatidylethanolamine + 0.0143985 Stearoylcardiolipin (B. subtilis) + 0.0143985 Isoheptadecanoylcardiolipin (B. subtilis) + 0.0143985 Anteisoheptadecanoylcardiolipin (B. subtilis) + Protein biosynthesis + DNA replication + RNA transcription => 40 ADP + 39.9952 Phosphate + 0.602401 PPi + 40 H+ + 0.00481184 Dimethylbenzimidazole + 0.00481184 Cobinamide + Biomass + 0.00481184 apo-ACP + 0.0924765 Peptidoglycan polymer (n-1 subunits) | cytosol | - | BOF | -
rxn10199: Peptidoglycan subunit synthesis | Undecaprenyl-diphospho-N-acetylmuramoyl--N-acetylglucosamine-L-ala-D-glu-meso-2-6-diaminopimeloyl-D-ala-D-ala + Peptidoglycan polymer (n-1 subunits) <=> Bactoprenyl diphosphate + Peptidoglycan polymer (n subunits) | cytosol | - | (peg.3137) or (peg.3455) | -
rxn10260: anteisoheptadecanoyl-CDPdiacylglycerol:sn-glycerol-3-phosphate 3-phosphatidyltransferase | Glycerol-3-phosphate + CDP-1,2-dianteisoheptadecanoylglycerol <=> CMP + Dianteisoheptadecanoylphosphatidylglycerophosphate | cytosol | 2.7.8.5 | (peg.2264) or (peg.547) | -
rxn10266: anteisoheptadecanoyl-Phosphatidylglycerophosphate phosphohydrolase | H2O + Dianteisoheptadecanoylphosphatidylglycerophosphate => Phosphate + H+ + Dianteisoheptadecanoylphosphatidylglycerol | cytosol | 3.1.3.27 | INITIALGAPFILLING | -
rxn10338: anteisoheptadecanoyl-cardiolipin synthase | 2 Dianteisoheptadecanoylphosphatidylglycerol <=> Glycerol + Anteisoheptadecanoylcardiolipin (B. subtilis) | cytosol | - | (peg.14) or (peg.4314) or (peg.320) | -
rxn10341: anteisopentadecanoyl-cardiolipin synthase | 2 Dianteisopentadecanoylphosphatidylglycerol <=> Glycerol + Anteisopentadecanoylcardiolipin (B. subtilis) | cytosol | - | (peg.14) or (peg.4314) or (peg.320) | -
rxn10336: stearoyl-cardiolipin synthase | 2 Phosphatidylglycerol dioctadecanoyl <=> Glycerol + Stearoylcardiolipin (B. subtilis) | cytosol | - | (peg.14) or (peg.4314) or (peg.320) | -
rxn10335: myristoyl-cardiolipin synthase | 2 Phosphatidylglycerol ditetradecanoyl <=> Glycerol + Myristoylcardiolipin (B. subtilis) | cytosol | - | (peg.14) or (peg.4314) or (peg.320) | -
rxn10254: anteisoheptadecanoyl-Diacylglycerol kinase | ATP + 1,2-Dianteisoheptadecanoyl-sn-glycerol <=> ADP + 1,2-dianteisoheptadecanoyl-sn-glycerol 3-phosphate | cytosol | 2.7.1.107 | peg.852 | -
rxn10206: anteisoheptadecanoyl-glycerol-3-phosphate O-acyltransferase | Glycerol-3-phosphate + fa12coa => CoA + 1-anteisoheptadecanoyl-sn-glycerol 3-phosphate | cytosol | 2.3.1.15 | peg.4422 | -
rxn05454: 15-methyl-hexa-decanoyl-ACP:[acyl-carrier-protein] transferase | CoA + 15-methyl-hexa-decanoyl-ACP <=> fa11coa + ACP | cytosol | 2.3.1.0 | peg.1082 | -
rxn10205: isoheptadecanoyl-glycerol-3-phosphate O-acyltransferase | Glycerol-3-phosphate + fa11coa => CoA + 1-isoheptadecanoyl-sn-glycerol 3-phosphate | cytosol | 2.3.1.15 | peg.4422 | -
rxn05459: stearyl-ACP:[acyl-carrier-protein] transferase | CoA + Octodecanoyl-ACP <=> strcoa + ACP | cytosol | 2.3.1.3 | peg.1082 | -
rxn10213: stearoyl-1-acylglycerol-3-phosphate O-acyltransferase | strcoa + 1-octadecanoyl-sn-glycerol 3-phosphate => CoA + 1,2-dioctadecanoyl-sn-glycerol 3-phosphate | cytosol | 2.3.1.51 | (peg.540) or (peg.553) or (peg.202) | -
rxn09149: Phospholipase A2 (phosphatidate, n-C18:0) (periplasm) | H2O + 1,2-dioctadecanoyl-sn-glycerol 3-phosphate <=> H+ + ocdca + 1-octadecanoyl-sn-glycerol 3-phosphate | cytosol | 3.1.1.4 | peg.1523 | -
rxn09163: Phospholipase A2 (phosphatidylglycerol, n-C18:0) (periplasm) | H2O + Phosphatidylglycerol dioctadecanoyl <=> H+ + ocdca + 1-Acyl-sn-glycero-3-phosphoglycerol octadecanoyl | cytosol | 3.1.1.4 | peg.1523 | -
rxn09128: Phospholipase A1 (phosphatidate, n-C18:0) (periplasm) | H2O + 1,2-dioctadecanoyl-sn-glycerol 3-phosphate <=> H+ + ocdca + 2-octadecanoyl-sn-glycerol 3-phosphate | cytosol | 3.1.1.32 | peg.1523 | -
rxn09142: Phospholipase A1 (phosphatidylglycerol, n-C18:0) (periplasm) | H2O + Phosphatidylglycerol dioctadecanoyl <=> H+ + ocdca + 2-Acyl-sn-glycero-3-phosphoglycerol octadecanoyl | cytosol | 3.1.1.32 | peg.1523 | -
rxn09135: Phospholipase A1 (phosphatidylethanolamine, n-C18:0) (periplasm) | H2O + phosphatidylethanolamine dioctadecanoyl <=> H+ + ocdca + 2-Acyl-sn-glycero-3-phosphoethanolamine (n-C18:0) | cytosol | 3.1.1.32 | peg.1523 | -
rxn09156: Phospholipase A2 (phosphatidylethanolamine, n-C18:0) (periplasm) | H2O + phosphatidylethanolamine dioctadecanoyl <=> 3 H+ + ocdca + L-2-Lysophosphatidylethanolamine | cytosol | 3.1.1.4 | peg.1523 | -
rxn08815: Lysophospholipase L1 (2-acylglycerophosphoglycerol, n-C18:0) (periplasm) | H2O + 1-Acyl-sn-glycero-3-phosphoglycerol octadecanoyl <=> H+ + ocdca + Glycerophosphoglycerol | cytosol | 3.1.1.5 | AUTOCOMPLETION | -
rxn09157: Phospholipase A2 (phosphatidylethanolamine, n-C18:1) (periplasm) | H2O + phosphatidylethanolamine dioctadec-11-enoyl <=> H+ + L-2-Lysophosphatidylethanolamine + octadecenoate | cytosol | 3.1.1.4 | peg.1523 | -
rxn09150: Phospholipase A2 (phosphatidate, n-C18:1) (periplasm) | H2O + 1,2-dioctadec-11-enoyl-sn-glycerol 3-phosphate <=> H+ + octadecenoate + 1-octadec-11-enoyl-sn-glycerol 3-phosphate | cytosol | 3.1.1.4 | peg.1523 | -
rxn09164: Phospholipase A2 (phosphatidylglycerol, n-C18:1) (periplasm) | H2O + Phosphatidylglycerol dioctadec-11-enoyl <=> H+ + octadecenoate + 1-Acyl-sn-glycero-3-phosphoglycerol octadec-11-enoyl | cytosol | 3.1.1.4 | peg.1523 | -
rxn09448: fatty-acid--CoA ligase (octadecenoate) | ATP + CoA + H+ + octadecenoate => PPi + AMP + Octadecenoyl-CoA | cytosol | 6.2.1.3 | (peg.877) or (peg.1982) | -
rxn09143: Phospholipase A1 (phosphatidylglycerol, n-C18:1) (periplasm) | H2O + Phosphatidylglycerol dioctadec-11-enoyl <=> H+ + octadecenoate + 2-Acyl-sn-glycero-3-phosphoglycerol octadec-11-enoyl | cytosol | 3.1.1.32 | peg.1523 | -
rxn09136: Phospholipase A1 (phosphatidylethanolamine, n-C18:1) (periplasm) | H2O + phosphatidylethanolamine dioctadec-11-enoyl <=> H+ + octadecenoate + 2-Acyl-sn-glycero-3-phosphoethanolamine octadec-11-enoyl | cytosol | 3.1.1.32 | peg.1523 | -
rxn09129: Phospholipase A1 (phosphatidate, n-C18:1) (periplasm) | H2O + 1,2-dioctadec-11-enoyl-sn-glycerol 3-phosphate <=> H+ + octadecenoate + 2-octadec-11-enoyl-sn-glycerol 3-phosphate | cytosol | 3.1.1.32 | peg.1523 | -
rxn08089: 1-octadec-7-enoyl-sn-glycerol 3-phosphate O-acyltransferase (n-C18:1) | Octadecenoyl-ACP + 1-octadec-11-enoyl-sn-glycerol 3-phosphate => ACP + 1,2-dioctadec-11-enoyl-sn-glycerol 3-phosphate | cytosol | 2.3.1.51 | (peg.540) or (peg.553) or (peg.202) | -
rxn08312: CDP-diacylglycerol synthetase (n-C18:1) | CTP + 1,2-dioctadec-11-enoyl-sn-glycerol 3-phosphate <=> PPi + CDP-1,2-dioctadec-11-enoylglycerol | cytosol | 2.7.7.41 | (peg.1470) or (peg.554) | -
rxn08205: CDP-Diacylglycerol pyrophostatase (n-C18:1) | H2O + CDP-1,2-dioctadec-11-enoylglycerol => CMP + 1,2-dioctadec-11-enoyl-sn-glycerol 3-phosphate | cytosol | 3.6.1.26 | peg.1806 | -
rxn08300: diacylglycerol kinase (n-C18:1) | ATP + 1,2-Diacyl-sn-glycerol dioctadec-11-enoyl <=> ADP + 1,2-dioctadec-11-enoyl-sn-glycerol 3-phosphate | cytosol | 2.7.1.107 | peg.852 | -
rxn09114: Phosphatidylglycerol synthase (n-C18:1) | Glycerol-3-phosphate + CDP-1,2-dioctadec-11-enoylglycerol <=> CMP + Phosphatidylglycerophosphate dioctadec-11-enoyl | cytosol | 2.7.8.5 | (peg.2264) or (peg.547) | -
rxn09211: Phosphatidylserine syntase (n-C18:1) | L-Serine + CDP-1,2-dioctadec-11-enoylglycerol => CMP + H+ + phosphatidylserine dioctadec-11-enoyl | cytosol | 2.7.8.8 | (peg.2308) or (peg.702) | -
rxn09203: Phosphatidylserine decarboxylase (n-C18:1) | 2 H+ + phosphatidylserine dioctadec-11-enoyl <=> CO2 + phosphatidylethanolamine dioctadec-11-enoyl | cytosol | 4.1.1.65 | peg.2722 | -
rxn08088: 1-octadecanoyl-sn-glycerol 3-phosphate O-acyltransferase (n-C18:0) | Octadecanoyl-ACP + 1-octadecanoyl-sn-glycerol 3-phosphate => ACP + 1,2-dioctadecanoyl-sn-glycerol 3-phosphate | cytosol | 2.3.1.51 | (peg.540) or (peg.553) or (peg.202) | -
rxn08311: CDP-diacylglycerol synthetase (n-C18:0) | CTP + 1,2-dioctadecanoyl-sn-glycerol 3-phosphate <=> PPi + CDP-1,2-dioctadecanoylglycerol | cytosol | 2.7.7.41 | (peg.1470) or (peg.554) | -
rxn08204: CDP-Diacylglycerol pyrophostatase (n-C18:0) | H2O + CDP-1,2-dioctadecanoylglycerol => CMP + 1,2-dioctadecanoyl-sn-glycerol 3-phosphate | cytosol | 3.6.1.26 | peg.1806 | -
rxn08299: diacylglycerol kinase (n-C18:0) | ATP + 1,2-Diacyl-sn-glycerol dioctadecanoyl <=> ADP + 1,2-dioctadecanoyl-sn-glycerol 3-phosphate | cytosol | 2.7.1.107 | peg.852 | -
rxn09210: Phosphatidylserine syntase (n-C18:0) | L-Serine + CDP-1,2-dioctadecanoylglycerol => CMP + H+ + phosphatidylserine dioctadecanoyl | cytosol | 2.7.8.8 | (peg.2308) or (peg.702) | -
rxn09202: Phosphatidylserine decarboxylase (n-C18:0) | 2 H+ + phosphatidylserine dioctadecanoyl <=> CO2 + phosphatidylethanolamine dioctadecanoyl | cytosol | 4.1.1.65 | peg.2722 | -
rxn05360: 4-methyl-3-oxo-hexanoyl-ACP:NADP+ oxidoreductase | NADPH + H+ + 4-methyl-3-oxo-hexanoyl-ACP <=> NADP + 4-methyl-3-hydroxy-hexanoyl-ACP | cytosol | 1.1.1.0 | (peg.3895) or (peg.1083) | -
rxn05361: 4-methyl-3-hydroxy-hexanoyl-ACP hydro-lyase | 4-methyl-3-hydroxy-hexanoyl-ACP <=> H2O + 4-methyl-trans-hex-2-enoyl-ACP | cytosol | 4.2.1.0 | peg.1464 | -
rxn05362: 4-methyl-trans-hex-2-enoyl-ACP:NADP+ oxidoreductase (A-specific) | NADPH + H+ + 4-methyl-trans-hex-2-enoyl-ACP => NADP + 4-methyl-hexanoyl-ACP | cytosol | 1.3.1.0 | AUTOCOMPLETION | -
rxn05363: 4-methyl-hexanoyl-ACP:malonyl-[acyl-carrier-protein] C-acyltransferase (decarboxylating) | H+ + Malonyl-acyl-carrierprotein- + 4-methyl-hexanoyl-ACP => CO2 + ACP + 6-methyl-3-oxo-octanoyl-ACP | cytosol | 2.3.1.0 | peg.1081 and peg.1085 | -
rxn05364: 6-methyl-3-oxo-octanoyl-ACP:NADP+ oxidoreductase | NADPH + H+ + 6-methyl-3-oxo-octanoyl-ACP <=> NADP + 6-methyl-3-hydroxy-octanoyl-ACP | cytosol | 1.1.1.0 | (peg.3895) or (peg.1083) | -
rxn05365: 6-methyl-3-hydroxy-octanoyl-ACP hydro-lyase | 6-methyl-3-hydroxy-octanoyl-ACP <=> H2O + 6-methyl-trans-oct-2-enoyl-ACP | cytosol | 4.2.1.0 | peg.1464 | -
rxn05434: 6-methyl-trans-oct-2-enoyl-ACP:NAD+ oxidoreductase (A-specific) | NADH + H+ + 6-methyl-trans-oct-2-enoyl-ACP => NAD + 6-methyl-octanoyl-ACP | cytosol | 1.3.1.0 | AUTOCOMPLETION | -
rxn05367: 6-methyl-octanoyl-ACP:malonyl-[acyl-carrier-protein] C-acyltransferase (decarboxylating) | H+ + Malonyl-acyl-carrierprotein- + 6-methyl-octanoyl-ACP => CO2 + ACP + 8-methyl-3-oxo-decanoyl-ACP | cytosol | 2.3.1.0 | peg.1081 and peg.1085 | -
rxn05368: 8-methyl-3-oxo-decanoyl-ACP:NADP+ oxidoreductase | NADPH + H+ + 8-methyl-3-oxo-decanoyl-ACP <=> NADP + 8-methyl-3-hydroxy-decanoyl-ACP | cytosol | 1.1.1.0 | (peg.3895) or (peg.1083) | -
rxn05369: 8-methyl-3-hydroxy-decanoyl-ACP hydro-lyase | 8-methyl-3-hydroxy-decanoyl-ACP <=> H2O + 8-methyl-trans-dec-2-enoyl-ACP | cytosol | 4.2.1.0 | peg.1464 | -
rxn05370: 8-methyl-trans-dec-2-enoyl-ACP:NADP+ oxidoreductase (A-specific) | NADPH + H+ + 8-methyl-trans-dec-2-enoyl-ACP => NADP + 8-methyl-decanoyl-ACP | cytosol | 1.3.1.0 | AUTOCOMPLETION | -
rxn05371: 8-methyl-decanoyl-ACP:malonyl-[acyl-carrier-protein] C-acyltransferase (decarboxylating) | H+ + Malonyl-acyl-carrierprotein- + 8-methyl-decanoyl-ACP => CO2 + ACP + 10-methyl-3-oxo-dodecanoyl-ACP | cytosol | 2.3.1.0 | peg.1081 and peg.1085 | -
rxn05372: 10-methyl-3-oxo-dodecanoyl-ACP:NADP+ oxidoreductase | NADPH + H+ + 10-methyl-3-oxo-dodecanoyl-ACP <=> NADP + 10-methyl-3-hydroxy-dodecanoyl-ACP | cytosol | 1.1.1.0 | (peg.3895) or (peg.1083) | -
rxn05373: 10-methyl-3-hydroxy-dodecanoyl-ACP hydro-lyase | 10-methyl-3-hydroxy-dodecanoyl-ACP <=> H2O + 10-methyl-trans-dodec-2-enoyl-ACP | cytosol | 4.2.1.0 | peg.1464 | -
rxn05374: 10-methyl-trans-dodec-2-enoyl-ACP:NADP+ oxidoreductase (A-specific) | NADPH + H+ + 10-methyl-trans-dodec-2-enoyl-ACP => NADP + 10-methyl-dodecanoyl-ACP | cytosol | 1.3.1.0 | AUTOCOMPLETION | -
rxn05375: 10-methyl-dodecanoyl-ACP:malonyl-[acyl-carrier-protein] C-acyltransferase (decarboxylating) | H+ + Malonyl-acyl-carrierprotein- + 10-methyl-dodecanoyl-ACP => CO2 + ACP + 12-methyl-3-oxo-tetra-decanoyl-ACP | cytosol | 2.3.1.0 | peg.1081 and peg.1085 | -
rxn05376: 12-methyl-3-oxo-tetra-decanoyl-ACP:NADP+ oxidoreductase | NADPH + H+ + 12-methyl-3-oxo-tetra-decanoyl-ACP <=> NADP + 12-methyl-3-hydroxy-tetra-decanoyl-ACP | cytosol | 1.1.1.0 | (peg.3895) or (peg.1083) | -
rxn05377: 12-methyl-3-hydroxy-tetra-decanoyl-ACP hydro-lyase | 12-methyl-3-hydroxy-tetra-decanoyl-ACP <=> H2O + 12-methyl-trans-tetra-dec-2-enoyl-ACP | cytosol | 4.2.1.0 | peg.1464 | -
rxn05378: 12-methyl-trans-tetra-dec-2-enoyl-ACP:NADP+ oxidoreductase (A-specific) | NADPH + H+ + 12-methyl-trans-tetra-dec-2-enoyl-ACP => NADP + 12-methyl-tetra-decanoyl-ACP | cytosol | 1.3.1.0 | AUTOCOMPLETION | -
rxn05379: 12-methyl-tetra-decanoyl-ACP:malonyl-[acyl-carrier-protein] C-acyltransferase (decarboxylating) | H+ + Malonyl-acyl-carrierprotein- + 12-methyl-tetra-decanoyl-ACP => CO2 + ACP + 14-methyl-3-oxo-hexa-decanoyl-ACP | cytosol | 2.3.1.0 | peg.1081 and peg.1085 | -
rxn05380: 14-methyl-3-oxo-hexa-decanoyl-ACP:NADP+ oxidoreductase | NADPH + H+ + 14-methyl-3-oxo-hexa-decanoyl-ACP <=> NADP + 14-methyl-3-hydroxy-hexa-decanoyl-ACP | cytosol | 1.1.1.0 | (peg.3895) or (peg.1083) | -
rxn05381: 14-methyl-3-hydroxy-hexa-decanoyl-ACP hydro-lyase | 14-methyl-3-hydroxy-hexa-decanoyl-ACP <=> H2O + 14-methyl-trans-hexa-dec-2-enoyl-ACP | cytosol | 4.2.1.0 | peg.1464 | -
rxn05382: 14-methyl-trans-hexa-dec-2-enoyl-ACP:NADP+ oxidoreductase (A-specific) | NADPH + H+ + 14-methyl-trans-hexa-dec-2-enoyl-ACP => NADP + 14-methyl-hexa-decanoyl-ACP | cytosol | 1.3.1.0 | AUTOCOMPLETION | -
rxn05385: 5-methyl-3-oxo-hexanoyl-ACP:NADP+ oxidoreductase | NADPH + H+ + 5-methyl-3-oxo-hexanoyl-ACP <=> NADP + 5-methyl-3-hydroxy-hexanoyl-ACP | cytosol | 1.1.1.0 | (peg.3895) or (peg.1083) | -
rxn05386: 5-methyl-3-hydroxy-hexanoyl-ACP hydro-lyase | 5-methyl-3-hydroxy-hexanoyl-ACP <=> H2O + 5-methyl-trans-hex-2-enoyl-ACP | cytosol | 4.2.1.0 | peg.1464 | -
rxn05387: 5-methyl-trans-hex-2-enoyl-ACP:NADP+ oxidoreductase (A-specific) | NADPH + H+ + 5-methyl-trans-hex-2-enoyl-ACP => NADP + 5-methyl-hexanoyl-ACP | cytosol | 1.3.1.0 | AUTOCOMPLETION | -
rxn05388: 5-methyl-hexanoyl-ACP:malonyl-[acyl-carrier-protein] C-acyltransferase (decarboxylating) | H+ + Malonyl-acyl-carrierprotein- + 5-methyl-hexanoyl-ACP => CO2 + ACP + 7-methyl-3-oxo-octanoyl-ACP | cytosol | 2.3.1.0 | peg.1081 and peg.1085 | -
rxn05389: 7-methyl-3-oxo-octanoyl-ACP:NADP+ oxidoreductase | NADPH + H+ + 7-methyl-3-oxo-octanoyl-ACP <=> NADP + 7-methyl-3-hydroxy-octanoyl-ACP | cytosol | 1.1.1.0 | (peg.3895) or (peg.1083) | -
rxn05390: 7-methyl-3-hydroxy-octanoyl-ACP hydro-lyase | 7-methyl-3-hydroxy-octanoyl-ACP <=> H2O + 7-methyl-trans-oct-2-enoyl-ACP | cytosol | 4.2.1.0 | peg.1464 | -
rxn05391: 7-methyl-trans-oct-2-enoyl-ACP:NADP+ oxidoreductase (A-specific) | NADPH + H+ + 7-methyl-trans-oct-2-enoyl-ACP => NADP + 7-methyl-octanoyl-ACP | cytosol | 1.3.1.0 | AUTOCOMPLETION | -
rxn05392: 7-methyl-octanoyl-ACP:malonyl-[acyl-carrier-protein] C-acyltransferase (decarboxylating) | H+ + Malonyl-acyl-carrierprotein- + 7-methyl-octanoyl-ACP => CO2 + ACP + 9-methyl-3-oxo-decanoyl-ACP | cytosol | 2.3.1.0 | peg.1081 and peg.1085 | -
rxn05393: 9-methyl-3-oxo-decanoyl-ACP:NADP+ oxidoreductase | NADPH + H+ + 9-methyl-3-oxo-decanoyl-ACP <=> NADP + 9-methyl-3-hydroxy-decanoyl-ACP | cytosol | 1.1.1.0 | (peg.3895) or (peg.1083) | -
rxn05394: 9-methyl-3-hydroxy-decanoyl-ACP hydro-lyase | 9-methyl-3-hydroxy-decanoyl-ACP <=> H2O + 9-methyl-trans-dec-2-enoyl-ACP | cytosol | 4.2.1.0 | peg.1464 | -
rxn05395: 9-methyl-trans-dec-2-enoyl-ACP:NADP+ oxidoreductase (A-specific) | NADPH + H+ + 9-methyl-trans-dec-2-enoyl-ACP => NADP + 9-methyl-decanoyl-ACP | cytosol | 1.3.1.0 | AUTOCOMPLETION | -
rxn05396: 9-methyl-decanoyl-ACP:malonyl-[acyl-carrier-protein] C-acyltransferase (decarboxylating) | H+ + Malonyl-acyl-carrierprotein- + 9-methyl-decanoyl-ACP => CO2 + ACP + 11-methyl-3-oxo-dodecanoyl-ACP | cytosol | 2.3.1.0 | peg.1081 and peg.1085 | -
rxn05397: 11-methyl-3-oxo-dodecanoyl-ACP:NADP+ oxidoreductase | NADPH + H+ + 11-methyl-3-oxo-dodecanoyl-ACP <=> NADP + 11-methyl-3-hydroxy-dodecanoyl-ACP | cytosol | 1.1.1.0 | (peg.3895) or (peg.1083) | -
rxn05398: 11-methyl-3-hydroxy-dodecanoyl-ACP hydro-lyase | 11-methyl-3-hydroxy-dodecanoyl-ACP <=> H2O + 11-methyl-trans-dodec-2-enoyl-ACP | cytosol | 4.2.1.0 | peg.1464 | -
rxn05442: 11-methyl-trans-dodec-2-enoyl-ACP:NAD+ oxidoreductase (A-specific) | NADH + H+ + 11-methyl-trans-dodec-2-enoyl-ACP => NAD + 11-methyl-dodecanoyl-ACP | cytosol | 1.3.1.0 | AUTOCOMPLETION | -
rxn05400: 11-methyl-dodecanoyl-ACP:malonyl-[acyl-carrier-protein] C-acyltransferase (decarboxylating) | H+ + Malonyl-acyl-carrierprotein- + 11-methyl-dodecanoyl-ACP => CO2 + ACP + 13-methyl-3-oxo-tetra-decanoyl-ACP | cytosol | 2.3.1.0 | peg.1081 and peg.1085 | -
rxn05401: 13-methyl-3-oxo-tetra-decanoyl-ACP:NADP+ oxidoreductase | NADPH + H+ + 13-methyl-3-oxo-tetra-decanoyl-ACP <=> NADP + 13-methyl-3-hydroxy-tetra-decanoyl-ACP | cytosol | 1.1.1.0 | (peg.3895) or (peg.1083) | -
rxn05402: 13-methyl-3-hydroxy-tetra-decanoyl-ACP hydro-lyase | 13-methyl-3-hydroxy-tetra-decanoyl-ACP <=> H2O + 13-methyl-trans-tetra-dec-2-enoyl-ACP | cytosol | 4.2.1.0 | peg.1464 | -
rxn05403: 13-methyl-trans-tetra-dec-2-enoyl-ACP:NADP+ oxidoreductase (A-specific) | NADPH + H+ + 13-methyl-trans-tetra-dec-2-enoyl-ACP => NADP + 13-methyl-tetra-decanoyl-ACP | cytosol | 1.3.1.0 | AUTOCOMPLETION | -
rxn05404: 13-methyl-tetra-decanoyl-ACP:malonyl-[acyl-carrier-protein] C-acyltransferase (decarboxylating) | H+ + Malonyl-acyl-carrierprotein- + 13-methyl-tetra-decanoyl-ACP => CO2 + ACP + 15-methyl-3-oxo-hexa-decanoyl-ACP | cytosol | 2.3.1.0 | peg.1081 and peg.1085 | -
rxn05405: 15-methyl-3-oxo-hexa-decanoyl-ACP:NADP+ oxidoreductase | NADPH + H+ + 15-methyl-3-oxo-hexa-decanoyl-ACP <=> NADP + 15-methyl-3-hydroxy-hexa-decanoyl-ACP | cytosol | 1.1.1.0 | (peg.3895) or (peg.1083) | -
rxn05406: 15-methyl-3-hydroxy-hexa-decanoyl-ACP hydro-lyase | 15-methyl-3-hydroxy-hexa-decanoyl-ACP <=> H2O + 15-methyl-trans-hexa-dec-2-enoyl-ACP | cytosol | 4.2.1.0 | peg.1464 | -
rxn05407: 15-methyl-trans-hexa-dec-2-enoyl-ACP:NADP+ oxidoreductase (A-specific) | NADPH + H+ + 15-methyl-trans-hexa-dec-2-enoyl-ACP => NADP + 15-methyl-hexa-decanoyl-ACP | cytosol | 1.3.1.0 | AUTOCOMPLETION | -
rxn05410: 4-methyl-3-oxo-pentanoyl-ACP:NADP+ oxidoreductase | NADPH + H+ + 4-methyl-3-oxo-pentanoyl-ACP <=> NADP + 4-methyl-3-hydroxy-pentanoyl-ACP | cytosol | 1.1.1.0 | (peg.3895) or (peg.1083) | -
rxn05411: 4-methyl-3-hydroxy-pentanoyl-ACP hydro-lyase | 4-methyl-3-hydroxy-pentanoyl-ACP <=> H2O + 4-methyl-trans-pent-2-enoyl-ACP | cytosol | 4.2.1.0 | peg.1464 | -
rxn09108: Phosphatidylglycerol synthase (n-C12:0) | Glycerol-3-phosphate + CDP-1,2-didodecanoylglycerol <=> CMP + Phosphatidylglycerophosphate didodecanoyl | cytosol | 2.7.8.5 | (peg.2264) or (peg.547) | -
rxn08549: glycerol-3-phosphate acyltransferase (C16:0) | Glycerol-3-phosphate + Palmitoyl-ACP => ACP + 1-hexadecanoyl-sn-glycerol 3-phosphate | cytosol | 2.3.1.15 | peg.4422 | -
rxn09147: Phospholipase A2 (phosphatidate, n-C16:0) (periplasm) | H2O + 1,2-dihexadecanoyl-sn-glycerol 3-phosphate <=> H+ + Palmitate + 1-hexadecanoyl-sn-glycerol 3-phosphate | cytosol | 3.1.1.4 | peg.1523 | -
rxn09140: Phospholipase A1 (phosphatidylglycerol, n-C16:0) (periplasm) | H2O + Phosphatidylglycerol dihexadecanoyl <=> H+ + Palmitate + 2-Acyl-sn-glycero-3-phosphoglycerol hexadecanoyl | cytosol | 3.1.1.32 | peg.1523 | -
rxn09161: Phospholipase A2 (phosphatidylglycerol, n-C16:0) (periplasm) | H2O + Phosphatidylglycerol dihexadecanoyl <=> H+ + Palmitate + 1-Acyl-sn-glycero-3-phosphoglycerol hexadecanoyl | cytosol | 3.1.1.4 | peg.1523 | -
rxn09154: Phospholipase A2 (phosphatidylethanolamine, n-C16:0) (periplasm) | H2O + phosphatidylethanolamine dihexadecanoyl <=> H+ + Palmitate + 1-Acyl-sn-glycero-3-phosphoethanolamine hexadecanoyl | cytosol | 3.1.1.4 | peg.1523 | -
rxn09133: Phospholipase A1 (phosphatidylethanolamine, n-C16:0) (periplasm) | H2O + phosphatidylethanolamine dihexadecanoyl <=> H+ + Palmitate + 2-Acyl-sn-glycero-3-phosphoethanolamine (n-C16:0) | cytosol | 3.1.1.32 | peg.1523 | -
rxn09126: Phospholipase A1 (phosphatidate, n-C16:0) (periplasm) | H2O + 1,2-dihexadecanoyl-sn-glycerol 3-phosphate <=> H+ + Palmitate + 2-hexadecanoyl-sn-glycerol 3-phosphate | cytosol | 3.1.1.32 | peg.1523 | -
rxn10211: palmitoyl-1-acylglycerol-3-phosphate O-acyltransferase | Palmitoyl-CoA + 1-hexadecanoyl-sn-glycerol 3-phosphate => CoA + 1,2-dihexadecanoyl-sn-glycerol 3-phosphate | cytosol | 2.3.1.51 | (peg.540) or (peg.553) or (peg.202) | -
rxn08297: diacylglycerol kinase (n-C16:0) | ATP + 1,2-Diacyl-sn-glycerol dihexadecanoyl <=> ADP + 1,2-dihexadecanoyl-sn-glycerol 3-phosphate | cytosol | 2.7.1.107 | peg.852 | -